Transport in Pediococcus pentosaceus ATCC 25745
Subsystem of EMBL GEMs Pediococcus pentosaceus ATCC 25745, a genome-scale metabolic model of Pediococcus pentosaceus ATCC 25745. It holds 88 reactions and 67 genes.
The model file names no subsystems; reactions are grouped by the subsystem or pathway that their identifiers have in BiGG, VMH, KEGG or MetaCyc, so a group may be only a fragment of its pathway.

reaction | equation | compartment | EC | gene rule | PMID
2HXMPt6: 2  hydroxymethyl phenol transport inout via proton symport | H+ [extracellular space] + 2 Hydroxymethyl phenol [extracellular space] ⇌ H+ [cytosol] + 2 Hydroxymethyl phenol [cytosol] | several | - | - | -
ABTt_1: L arabinitol transport via passive diffusion | L Arabinitol [extracellular space] ⇌ L Arabinitol [cytosol] | several | - | - | -
ABZtex: 4 aminobenzoate extracellular to cytosol | 4-Aminobenzoate [extracellular space] ⇌ 4-Aminobenzoate [cytosol] | several | - | - | -
ADNt2: Adenosine transport in via proton symport | Adenosine [extracellular space] + H+ [extracellular space] → Adenosine [cytosol] + H+ [cytosol] | several | - | - | -
ARBt2r: L-arabinose transport via proton symport | L-Arabinose [extracellular space] + H+ [extracellular space] ⇌ L-Arabinose [cytosol] + H+ [cytosol] | several | - | PEPE_RS05085 [WP_011673461_1] | -
ARBTpts: Arbutin transport via PEPPyr PTS | Phosphoenolpyruvate [cytosol] + Arbutin [extracellular space] → Arbutin 6-phosphate [cytosol] + Pyruvate [cytosol] | several | - | PEPE_RS02975 [WP_002833902_1] and PEPE_RS00395 [WP_011672821_1] and ptsP [WP_011673182_1] | -
ASPt2r: L aspartate reversible transport via proton symport | L-Aspartate [extracellular space] + H+ [extracellular space] ⇌ L-Aspartate [cytosol] + H+ [cytosol] | several | - | PEPE_RS00195 [WP_011672787_1] | -
CA2abc1: Calcium efflux  via ABC system | ATP [cytosol] + Calcium [cytosol] + H2O [cytosol] → ADP [cytosol] + H+ [cytosol] + Phosphate [cytosol] + Calcium [extracellular space] | several | 3.6.3, 3.6.3.8 | PEPE_RS07390 [WP_011673711_1] | -
CELLBpts_1: Cellobiose transport via PEP:Pyr PTS | Phosphoenolpyruvate [cytosol] + Cellobiose [extracellular space] → Pyruvate [periplasm] + 6pgg c [cytosol] | several | - | PEPE_RS01385 [WP_002832706_1] | -
CHLabc: Choline transport via ABC system | ATP [cytosol] + H2O [cytosol] + Choline [extracellular space] → ADP [cytosol] + Choline [cytosol] + H+ [cytosol] + Phosphate [cytosol] | several | - | (PEPE_RS01195 [WP_002832660_1] and WP_011672950.1) or (PEPE_RS08050 [WP_002832918_1] and PEPE_RS08035 [WP_002832921_1] and PEPE_RS08040 [WP_011673788_1] and PEPE_RS08045 [WP_011673789_1]) | -
CHOLSabc_1: Choline sulfate transport in via ABC system | ATP [cytosol] + H2O [cytosol] + Choline sulfate [extracellular space] → ADP [cytosol] + H+ [cytosol] + Phosphate [cytosol] + Choline sulfate [cytosol] | several | - | PEPE_RS08050 [WP_002832918_1] and PEPE_RS08035 [WP_002832921_1] and PEPE_RS08040 [WP_011673788_1] and PEPE_RS08045 [WP_011673789_1] | -
COabc: Cobalt transport via ABC system | ATP [cytosol] + H2O [cytosol] + Co2+ [extracellular space] → ADP [cytosol] + Co2+ [cytosol] + H+ [cytosol] + Phosphate [cytosol] | several | - | PEPE_RS06735 [WP_002833354_1] and PEPE_RS06725 [WP_011673650_1] and PEPE_RS06730 [WP_023440647_1] | -
COAt | CoA [extracellular space] ⇌ CoA [cytosol] | several | - | - | -
CRNabc: L-carnitine transport via ABC system | ATP [cytosol] + H2O [cytosol] + L-Carnitine [extracellular space] → ADP [cytosol] + L-Carnitine [cytosol] + H+ [cytosol] + Phosphate [cytosol] | several | - | (PEPE_RS01195 [WP_002832660_1] and WP_011672950.1) or (PEPE_RS08050 [WP_002832918_1] and PEPE_RS08035 [WP_002832921_1] and PEPE_RS08040 [WP_011673788_1] and PEPE_RS08045 [WP_011673789_1]) | -
CSNt2: Cytosine transport in via proton symport | Cytosine [extracellular space] + H+ [extracellular space] → Cytosine [cytosol] + H+ [cytosol] | several | - | PEPE_RS01185 [WP_011672948_1] | -
Cut1: Copper export via ATPase | ATP [cytosol] + Cu2+ [cytosol] + H2O [cytosol] → ADP [cytosol] + H+ [cytosol] + Phosphate [cytosol] + Cu2+ [extracellular space] | several | 3.6.3.4 | PEPE_RS08000 [WP_011673782_1] or PEPE_RS02030 [WP_049752777_1] | -
CYSTabc: L cystine transport via ABC system | ATP [cytosol] + H2O [cytosol] + L-Cystathionine [extracellular space] → ADP [cytosol] + L-Cystathionine [cytosol] + H+ [cytosol] + Phosphate [cytosol] | several | - | - | -
DACTt3: Diacetyl transport out via proton antiport | H+ [extracellular space] + Diacetyl [cytosol] → H+ [cytosol] + Diacetyl [extracellular space] | several | - | - | -
DALAt2r: D-alanine transport via proton symport | D-Alanine [extracellular space] + H+ [extracellular space] ⇌ D-Alanine [cytosol] + H+ [cytosol] | several | - | PEPE_RS04205 [WP_002833594_1] or PEPE_RS05950 [WP_011673561_1] | -
DDCAt2pp: Dodecanoate transport via proton symport | Dodecanoate (n-C12:0) [periplasm] + H+ [periplasm] → Dodecanoate (n-C12:0) [cytosol] + H+ [cytosol] | several | - | - | -
DEXTRINt2: Dextrin transport in via proton symport | H+ [extracellular space] + Dextrin [extracellular space] → H+ [cytosol] + Dextrin [cytosol] | several | - | - | -
DIPEPabc15: Dipeptide transport via ABC system  cgly | ATP [cytosol] + H2O [cytosol] + Cys-Gly [extracellular space] → ADP [cytosol] + Cys-Gly [cytosol] + H+ [cytosol] + Phosphate [cytosol] | several | - | PEPE_RS01965 [WP_002832840_1] and PEPE_RS01970 [WP_002832841_1] and PEPE_RS07695 [WP_002832987_1] and opp3b [WP_011673054_1] | -
DSERt2: D-serine transport via proton symport | H+ [extracellular space] + D-Serine [extracellular space] ⇌ H+ [cytosol] + D-Serine [cytosol] | several | - | PEPE_RS04205 [WP_002833594_1] or PEPE_RS05950 [WP_011673561_1] | -
FE2abc: Iron (II) transport via ABC system | ATP [cytosol] + H2O [cytosol] + Fe2+ [extracellular space] → ADP [cytosol] + Fe2+ [cytosol] + H+ [cytosol] + Phosphate [cytosol] | several | - | ychF [WP_002834120_1] | -
FOLt: Folate transport via proton simport | H+ [extracellular space] + Folate [extracellular space] ⇌ H+ [cytosol] + Folate [cytosol] | several | - | - | -
FRUpts: D-fructose transport via PEP:Pyr PTS | Phosphoenolpyruvate [cytosol] + D-Fructose [extracellular space] → D-Fructose 1-phosphate [cytosol] + Pyruvate [cytosol] | several | - | PEPE_RS05625 [WP_011673530_1] or (PEPE_RS02975 [WP_002833902_1] and ptsP [WP_011673182_1] and PEPE_RS05625 [WP_011673530_1]) | -
GALt2: D galactose transport in via proton symport | D-Galactose [extracellular space] + H+ [extracellular space] → D-Galactose [cytosol] + H+ [cytosol] | several | - | PEPE_RS05085 [WP_011673461_1] or PEPE_RS07750 [WP_011673746_1] | -
GALTpts: Galactitol transport via PEP:Pyr PTS | Phosphoenolpyruvate [cytosol] + Galactitol [extracellular space] → Galactitol 1-phosphate [cytosol] + Pyruvate [cytosol] | several | - | - | -
GAMpts: D-glucosamine transport via PEP:Pyr PTS | Phosphoenolpyruvate [cytosol] + D-Glucosamine [extracellular space] → D-Glucosamine 6-phosphate [cytosol] + Pyruvate [cytosol] | several | - | PEPE_RS02975 [WP_002833902_1] and PEPE_RS00385 [WP_011672819_1] and ptsP [WP_011673182_1] | -
GBBTNabc: Gamma butyrobetaine transport in via ABC system | ATP [cytosol] + H2O [cytosol] + Gamma-butyrobetaine [extracellular space] → ADP [cytosol] + Gamma-butyrobetaine [cytosol] + H+ [cytosol] + Phosphate [cytosol] | several | - | PEPE_RS08050 [WP_002832918_1] and PEPE_RS08035 [WP_002832921_1] and PEPE_RS08040 [WP_011673788_1] and PEPE_RS08045 [WP_011673789_1] | -
GLCNt2ir: D gluconate transport via proton symport | H+ [extracellular space] + D Gluconate [extracellular space] → H+ [cytosol] + D Gluconate [cytosol] | several | - | PEPE_RS06595 [WP_011673632_1] | -
GLCNt2r: D-gluconate transport via proton symport, reversible | D-Gluconate [extracellular space] + H+ [extracellular space] ⇌ D-Gluconate [cytosol] + H+ [cytosol] | several | - | PEPE_RS06595 [WP_011673632_1] | -
GLCpts: D-glucose transport via PEP:Pyr PTS | Phosphoenolpyruvate [cytosol] + D-Glucose [extracellular space] → D-Glucose 6-phosphate [cytosol] + Pyruvate [cytosol] | several | - | PEPE_RS02975 [WP_002833902_1] and PEPE_RS00385 [WP_011672819_1] and ptsP [WP_011673182_1] | -
GLNabc: L-glutamine transport via ABC system | ATP [cytosol] + H2O [cytosol] + L-Glutamine [extracellular space] → ADP [cytosol] + L-Glutamine [cytosol] + H+ [cytosol] + Phosphate [cytosol] | several | 3.6.3.21 | PEPE_RS01930 [WP_002832833_1] and PEPE_RS01935 [WP_002832834_1] and PEPE_RS01920 [WP_011673049_1] and PEPE_RS01925 [WP_011673050_1] | -
GLUabc: L-glutamate transport via ABC system | ATP [cytosol] + H2O [cytosol] + L-Glutamate [extracellular space] → ADP [cytosol] + L-Glutamate [cytosol] + H+ [cytosol] + Phosphate [cytosol] | several | 3.6.3.21 | PEPE_RS05490 [WP_002833439_1] and PEPE_RS05495 [WP_011673515_1] | -
GLUt2r: L glutamate transport via proton symport  reversible | L-Glutamate [extracellular space] + H+ [extracellular space] ⇌ L-Glutamate [cytosol] + H+ [cytosol] | several | - | PEPE_RS00195 [WP_011672787_1] | -
GLUt4: Na+/glutamate symport | L-Glutamate [extracellular space] + Sodium [extracellular space] → L-Glutamate [cytosol] + Sodium [cytosol] | several | - | PEPE_RS00195 [WP_011672787_1] | -
GLYBabc: Glycine betaine transport via ABC system | ATP [cytosol] + H2O [cytosol] + Glycine betaine [extracellular space] → ADP [cytosol] + Glycine betaine [cytosol] + H+ [cytosol] + Phosphate [cytosol] | several | - | (PEPE_RS01195 [WP_002832660_1] and WP_011672950.1) or (PEPE_RS08050 [WP_002832918_1] and PEPE_RS08035 [WP_002832921_1] and PEPE_RS08040 [WP_011673788_1] and PEPE_RS08045 [WP_011673789_1]) | -
GLYBt2r: Glycine betaine transport via proton symport, reversible | Glycine betaine [extracellular space] + H+ [extracellular space] ⇌ Glycine betaine [cytosol] + H+ [cytosol] | several | - | - | -
GLYCt1: Glycerol transport via uniport (facilitated diffusion) | Glycerol [extracellular space] → Glycerol [cytosol] | several | - | PEPE_RS07900 [WP_011673767_1] | -
HDCAt2pp: Hexadecanoate transport via proton symport | H+ [periplasm] + Hexadecanoate (n-C16:0) [periplasm] → H+ [cytosol] + Hexadecanoate (n-C16:0) [cytosol] | several | - | - | -
HPACt2r: Ydroxyphenylacetate transport in via proton symporter | H+ [extracellular space] + 4-Hydroxyphenylacetate [extracellular space] ⇌ H+ [cytosol] + 4-Hydroxyphenylacetate [cytosol] | several | - | - | -
HQNt6: Hydroquinone transport inout via proton symport | H+ [extracellular space] + Hydroquinone [extracellular space] ⇌ H+ [cytosol] + Hydroquinone [cytosol] | several | - | - | -
ILEt2r: L isoleucine reversible transport via proton symport | H+ [extracellular space] + L-Isoleucine [extracellular space] ⇌ H+ [cytosol] + L-Isoleucine [cytosol] | several | - | - | -
INSt2: Inosine transport in via proton symport | H+ [extracellular space] + Inosine [extracellular space] → H+ [cytosol] + Inosine [cytosol] | several | - | - | -
Kt1: Potassium transport via uniport (facilitated diffusion) | Potassium [extracellular space] → Potassium [cytosol] | several | - | - | -
LEUt2r: L leucine reversible transport via proton symport | H+ [extracellular space] + L-Leucine [extracellular space] ⇌ H+ [cytosol] + L-Leucine [cytosol] | several | - | - | -
L_LACt3: L LACt3 | L-Lactate [cytosol] + H+ [extracellular space] → H+ [cytosol] + L-Lactate [extracellular space] | several | - | PEPE_RS07320 [WP_011673704_1] | -
MALTabc: Maltose transport via ABC system | ATP [cytosol] + H2O [cytosol] + Maltose [extracellular space] → ADP [cytosol] + H+ [cytosol] + Maltose [cytosol] + Phosphate [cytosol] | several | 3.6.3.19 | - | -
MALTHPabc | ATP [cytosol] + H2O [cytosol] + Maltoheptaose [extracellular space] → ADP [cytosol] + H+ [cytosol] + Maltoheptaose [cytosol] + Phosphate [cytosol] | several | - | - | -
MANpts: D-mannose transport via PEP:Pyr PTS | Phosphoenolpyruvate [cytosol] + D-Mannose [extracellular space] → D-Mannose 6-phosphate [cytosol] + Pyruvate [cytosol] | several | - | PEPE_RS00695 [WP_011672873_1] | -
METabc: L-methionine transport via ABC system | ATP [cytosol] + H2O [cytosol] + L-Methionine [extracellular space] → ADP [cytosol] + H+ [cytosol] + L-Methionine [cytosol] + Phosphate [cytosol] | several | - | PEPE_RS06345 [WP_011673603_1] and PEPE_RS06350 [WP_011673604_1] and PEPE_RS06355 [WP_011673605_1] | -
METSabc: L methionine S oxide transport via ABC system | ATP [cytosol] + H2O [cytosol] + L Methionine S oxide [extracellular space] → ADP [cytosol] + H+ [cytosol] + Phosphate [cytosol] + L Methionine S oxide [cytosol] | several | - | PEPE_RS06345 [WP_011673603_1] and PEPE_RS06350 [WP_011673604_1] and PEPE_RS06355 [WP_011673605_1] | -
METSRabc: L methionine R oxide transport via ABC system | ATP [cytosol] + H2O [cytosol] + L methionine R oxide [extracellular space] → ADP [cytosol] + H+ [cytosol] + Phosphate [cytosol] + L methionine R oxide [cytosol] | several | - | PEPE_RS06345 [WP_011673603_1] and PEPE_RS06350 [WP_011673604_1] and PEPE_RS06355 [WP_011673605_1] | -
MG2abc: Magnesium transport via ABC system | ATP [cytosol] + H2O [cytosol] + Magnesium [extracellular space] → ADP [cytosol] + H+ [cytosol] + Magnesium [cytosol] + Phosphate [cytosol] | several | 3.6.3.2 | PEPE_RS01835 [WP_002832808_1] | -
MGt5: Magnesium transport in/out via permease (no H+) | Magnesium [extracellular space] → Magnesium [cytosol] | several | - | mgtE [WP_011673551_1] | -
MNt2: Manganese transport in via proton symport | H+ [extracellular space] + Mn2+ [extracellular space] → H+ [cytosol] + Mn2+ [cytosol] | several | - | PEPE_RS08260 [WP_002832868_1] | -
MSO3abc: Methanesulfonate transport via ABC system | ATP [cytosol] + H2O [cytosol] + Methanesulfonate [extracellular space] → ADP [cytosol] + H+ [cytosol] + Methanesulfonate [cytosol] + Phosphate [cytosol] | several | - | - | -
NAt3_2: Sodium proton antiporter (H:NA is 2) | Sodium [cytosol] + 2 H+ [extracellular space] → 2 H+ [cytosol] + Sodium [extracellular space] | several | - | PEPE_RS01800 [WP_011673035_1] or PEPE_RS08795 [WP_011673901_1] | -
NIabc: Nickel transport via ABC system | ATP [cytosol] + H2O [cytosol] + Nickel [extracellular space] → ADP [cytosol] + H+ [cytosol] + Nickel [cytosol] + Phosphate [cytosol] | several | 3.6.3.24 | PEPE_RS08235 [WP_011673817_1] | -
OCDCAt2pp: Octadecanoate transport via proton symport | H+ [periplasm] + Octadecanoate (n-C18:0) [periplasm] → H+ [cytosol] + Octadecanoate (n-C18:0) [cytosol] | several | - | - | -
OCDCEAt2pp: Octadecenoate transport via proton symport | H+ [periplasm] + Octadecenoate (n-C18:1) [periplasm] → H+ [cytosol] + Octadecenoate (n-C18:1) [cytosol] | several | - | - | -
PDIMAT: Pdima translocase | Phthiocerol dimycocerosate A (Mtb) [cytosol] → Phthiocerol dimycocerosate A (Mtb) [extracellular space] | several | - | - | -
PHEt2r: L phenylalanine reversible transport via proton symport | H+ [extracellular space] + L-Phenylalanine [extracellular space] ⇌ H+ [cytosol] + L-Phenylalanine [cytosol] | several | - | - | -
PIabc: Phosphate transport via ABC system | ATP [cytosol] + H2O [cytosol] + Phosphate [extracellular space] → ADP [cytosol] + H+ [cytosol] + 2 Phosphate [cytosol] | several | 3.6.3.27 | pstB [WP_002834094_1] or (pstB [WP_002834094_1] and pstA [WP_002834456_1] and PEPE_RS02135 [WP_002834458_1] and pstC [WP_011673073_1]) | -
PROabc: L-proline transport via ABC system | ATP [cytosol] + H2O [cytosol] + L-Proline [extracellular space] → ADP [cytosol] + H+ [cytosol] + Phosphate [cytosol] + L-Proline [cytosol] | several | - | PEPE_RS01195 [WP_002832660_1] and WP_011672950.1 | -
RAFFINt2: Raffinose transport in via proton symport | H+ [extracellular space] + Raffinose [extracellular space] → H+ [cytosol] + Raffinose [cytosol] | several | - | - | -
RIBabc: D-ribose transport via ABC system | ATP [cytosol] + H2O [cytosol] + D-Ribose [extracellular space] → ADP [cytosol] + H+ [cytosol] + Phosphate [cytosol] + D-Ribose [cytosol] | several | 3.6.3.17 | rbsU [WP_002832873_1] and rbsD [WP_011673818_1] | -
RIBFLVt2: Riboflavin transport in via proton symport | H+ [extracellular space] + Riboflavin [extracellular space] → H+ [cytosol] + Riboflavin [cytosol] | several | - | WP_002832977.1 | -
SALCpts: Salicin transport via PEP:Pyr PTS | Phosphoenolpyruvate [cytosol] + Salicin [extracellular space] → Pyruvate [cytosol] + Salicin 6-phosphate [cytosol] | several | - | PEPE_RS02975 [WP_002833902_1] and PEPE_RS00395 [WP_011672821_1] and ptsP [WP_011673182_1] | -
SERt2r: L serine reversible transport via proton symport | H+ [extracellular space] + L-Serine [extracellular space] ⇌ H+ [cytosol] + L-Serine [cytosol] | several | - | PEPE_RS04205 [WP_002833594_1] or PEPE_RS05950 [WP_011673561_1] | -
SPMDabc: Spermidine transport via ABC system | ATP [cytosol] + H2O [cytosol] + Spermidine [extracellular space] → ADP [cytosol] + H+ [cytosol] + Phosphate [cytosol] + Spermidine [cytosol] | several | 3.6.3.31 | - | -
SPMDt2pp: Spermidine transport in via proton symport | H+ [periplasm] + Spermidine [periplasm] → H+ [cytosol] + Spermidine [cytosol] | several | - | - | -
St: Sulfur diffusion | Sulfur [extracellular space] ⇌ Sulfur [cytosol] | several | - | none (spontaneous) | -
SUCCt2b: Succinate efflux via proton symport | H+ [cytosol] + Succinate [cytosol] → H+ [extracellular space] + Succinate [extracellular space] | several | - | dcuC [WP_011672888_1] | -
SUCpts: Sucrose transport via PEP:Pyr PTS | Phosphoenolpyruvate [cytosol] + Sucrose [extracellular space] → Pyruvate [cytosol] + Sucrose 6-phosphate [cytosol] | several | - | PEPE_RS02540 [WP_011673112_1] or (PEPE_RS02975 [WP_002833902_1] and ptsP [WP_011673182_1] and PEPE_RS05025 [WP_011673450_1]) or (PEPE_RS02975 [WP_002833902_1] and ptsP [WP_011673182_1] and PEPE_RS08770 [WP_011673896_1]) | -
SULAabc: Sulfoacetate transport via ABC system | ATP [cytosol] + H2O [cytosol] + Sulfoacetate [extracellular space] → ADP [cytosol] + H+ [cytosol] + Phosphate [cytosol] + Sulfoacetate [cytosol] | several | - | - | -
THMt6: Thymine transport inout via proton symport | H+ [extracellular space] + Thymine [extracellular space] ⇌ H+ [cytosol] + Thymine [cytosol] | several | - | - | -
THRt2r: L threonine reversible transport via proton symport | H+ [extracellular space] + L-Threonine [extracellular space] ⇌ H+ [cytosol] + L-Threonine [cytosol] | several | - | - | -
TRPt2r: L tryptophan reversible transport via proton symport | H+ [extracellular space] + L-Tryptophan [extracellular space] ⇌ H+ [cytosol] + L-Tryptophan [cytosol] | several | - | - | -
TTDCAt2pp: Tetradecanoate transport via proton symport | H+ [periplasm] + Tetradecanoate (n-C14:0) [periplasm] → H+ [cytosol] + Tetradecanoate (n-C14:0) [cytosol] | several | - | - | -
TYRt2r: L tyrosine reversible transport via proton symport | H+ [extracellular space] + L-Tyrosine [extracellular space] ⇌ H+ [cytosol] + L-Tyrosine [cytosol] | several | - | - | -
URAt2: Uracil transport in via proton symport | H+ [extracellular space] + Uracil [extracellular space] → H+ [cytosol] + Uracil [cytosol] | several | - | PEPE_RS05430 [WP_011673507_1] | -
URATEt_1: Urate permease | H+ [extracellular space] + Urate [extracellular space] ⇌ H+ [cytosol] + Urate [cytosol] | several | - | PEPE_RS08920 [WP_011673920_1] | -
VALt2r: L valine reversible transport via proton symport | H+ [extracellular space] + L-Valine [extracellular space] ⇌ H+ [cytosol] + L-Valine [cytosol] | several | - | - | -
XANt2: Xanthine transport in via proton symport | H+ [extracellular space] + Xanthine [extracellular space] → H+ [cytosol] + Xanthine [cytosol] | several | - | PEPE_RS08920 [WP_011673920_1] | -
XYLt2: D-xylose transport in via proton symport | H+ [extracellular space] + D-Xylose [extracellular space] → H+ [cytosol] + D-Xylose [cytosol] | several | - | PEPE_RS00790 [WP_002834343_1] or PEPE_RS05085 [WP_011673461_1] | -
ZNabc: Zinc transport via ABC system | ATP [cytosol] + H2O [cytosol] + Zinc [extracellular space] → ADP [cytosol] + H+ [cytosol] + Phosphate [cytosol] + Zinc [cytosol] | several | 3.6.3.5 | (PEPE_RS01430 [WP_002832718_1] and PEPE_RS01435 [WP_002832719_1] and PEPE_RS00430 [WP_011672826_1]) or (PEPE_RS01430 [WP_002832718_1] and PEPE_RS01435 [WP_002832719_1] and PEPE_RS01425 [WP_011672984_1]) or (PEPE_RS01435 [WP_002832719_1] and abc-f [WP_011672770_1] and PEPE_RS00430 [WP_011672826_1]) | -